# Cardiolipin Biosynthesis CL(18:1(9Z)/18:1(9Z)/18:2(9Z,12Z)/18:1(9Z)) (SMP0070947, PW071963)

Organism: Mus musculus
Category: Metabolic

## Description
Cardiolipin (CL) is an important component of the inner mitochondrial membrane where it constitutes about 20% of the total lipid composition. It is essential for the optimal function of numerous enzymes that are involved in mitochondrial energy metabolism (Wikipedia). Cardiolipin biosynthesis occurs mainly in the mitochondria, but there also exists an alternative synthesis route for CDP-diacylglycerol that takes place in the endoplasmic reticulum. This second route may supplement this pathway. All membrane-localized enzymes are coloured dark green in the image. First, dihydroxyacetone phosphate (or glycerone phosphate) from glycolysis is used by the cytosolic enzyme glycerol-3-phosphate dehydrogenase [NAD(+)] to synthesize sn-glycerol 3-phosphate. Second, the mitochondrial outer membrane enzyme glycerol-3-phosphate acyltransferase esterifies an acyl-group to the sn-1 position of sn-glycerol 3-phosphate to form 1-acyl-sn-glycerol 3-phosphate (lysophosphatidic acid or LPA). Third, the enzyme 1-acyl-sn-glycerol-3-phosphate acyltransferase converts LPA into phosphatidic acid (PA or 1,2-diacyl-sn-glycerol 3-phosphate) by esterifying an acyl-group to the sn-2 position of the glycerol backbone. PA is then transferred to the inner mitochondrial membrane to continue cardiolipin synthesis. Fourth, magnesium-dependent phosphatidate cytidylyltransferase catalyzes the conversion of PA into CDP-diacylglycerol. Fifth, CDP-diacylglycerol--glycerol-3-phosphate 3-phosphatidyltransferase synthesizes phosphatidylglycerophosphate (PGP). Sixth, phosphatidylglycerophosphatase and protein-tyrosine phosphatase dephosphorylates PGP to form phosphatidylglycerol (PG). Last, cardiolipin synthase catalyzes the synthesis of cardiolipin by transferring a phosphatidyl group from a second CDP-diacylglycerol to PG. It requires a divalent metal cation cofactor.

## Steps
1. NADH + Dihydroxyacetone phosphate + Hydrogen Ion => NAD + Glycerol 3-phosphate; catalysed by Glycerol-3-phosphate dehydrogenase [NAD(+)], cytoplasmic (Gpd1)
2. Oleoyl-CoA + Glycerol 3-phosphate => Coenzyme A + LPA(18:1(9Z)/0:0); catalysed by Glycerol-3-phosphate acyltransferase 1, mitochondrial (Gpam)
3. LPA(18:1(9Z)/0:0) + Oleoyl-CoA => Coenzyme A + PA(18:1(9Z)/18:1(9Z)); catalysed by 1-acyl-sn-glycerol-3-phosphate acyltransferase epsilon (Agpat5)
4. Transport: PA(18:1(9Z)/18:1(9Z)) [Mitochondrial Outer Membrane] => PA(18:1(9Z)/18:1(9Z)) [Mitochondrial Inner Membrane]
5. Cytidine triphosphate + PA(18:1(9Z)/18:1(9Z)) => CDP-DG(18:1(9Z)/18:1(9Z)) + Pyrophosphate; catalysed by Phosphatidate cytidylyltransferase 2 (Cds2); EC 2.7.7.41
6. CDP-DG(18:1(9Z)/18:1(9Z)) + Glycerol 3-phosphate => Cytidine monophosphate + PGP(18:1(9Z)/18:1(9Z)); catalysed by CDP-diacylglycerol--glycerol-3-phosphate 3-phosphatidyltransferase, mitochondrial (Pgs1); EC 2.7.8.5
7. Water + PGP(18:1(9Z)/18:1(9Z)) => PG(18:1(9Z)/18:1(9Z)) + Phosphate; catalysed by Phosphatidylglycerophosphatase and protein-tyrosine phosphatase 1 (Ptpmt1)
8. CDP-DG(18:2(9Z,12Z)/18:1(9Z)) + PG(18:1(9Z)/18:1(9Z)) => Cytidine monophosphate + CL(18:1(9Z)/18:1(9Z)/18:2(9Z,12Z)/18:1(9Z)); catalysed by Cardiolipin synthase (CMP-forming) (Crls1)

## Linked pathways
Glycolysis via Dihydroxyacetone phosphate

## Proteins
Glycerol-3-phosphate acyltransferase 1, mitochondrial (Gpam, Q61586); Phosphatidylglycerophosphatase and protein-tyrosine phosphatase 1 (Ptpmt1, Q66GT5); CDP-diacylglycerol--glycerol-3-phosphate 3-phosphatidyltransferase, mitochondrial (Pgs1, Q8BHF7); Phosphatidate cytidylyltransferase 2 (Cds2, Q99L43); 1-acyl-sn-glycerol-3-phosphate acyltransferase epsilon (Agpat5, Q9D1E8); Cardiolipin synthase (CMP-forming) (Crls1, Q80ZM8); Glycerol-3-phosphate dehydrogenase [NAD(+)], cytoplasmic (Gpd1, P13707)

## Metabolites
CDP-DG(18:1(9Z)/18:1(9Z)); CDP-DG(18:2(9Z,12Z)/18:1(9Z)); CL(18:1(9Z)/18:1(9Z)/18:2(9Z,12Z)/18:1(9Z)); Coenzyme A; Cytidine monophosphate; Cytidine triphosphate; Dihydroxyacetone phosphate; Glycerol 3-phosphate; Hydrogen Ion; LPA(18:1(9Z)/0:0); NAD; NADH; Oleoyl-CoA; PA(18:1(9Z)/18:1(9Z)); PG(18:1(9Z)/18:1(9Z)); PGP(18:1(9Z)/18:1(9Z)); Phosphate; Pyrophosphate; Water